Sutterella_wadsworthensis_2_1_59BFAA_SEED_model (LuisSoares/MMinte): genome-scale metabolic model of Sutterella wadsworthensis
File 742823.3.sbml in the GitHub repository LuisSoares/MMinte.

The model has 1171 reactions, 1360 metabolites and 689 genes. Metabolites by compartment: cytosol_0 1140, extracellular_0 220.
The model file names no subsystems; reactions are grouped by the subsystem or pathway that their identifiers have in BiGG, VMH, KEGG or MetaCyc, so a group may be only a fragment of its pathway.

Subsystems (reactions, genes):
- Reactions with no subsystem: 359, 265
- Transport: 130, 86
- Exchange and demand reactions: 111, 0
- Purine metabolism: 42, 42
- Pyrimidine metabolism: 37, 56
- Fatty acid biosynthesis: 28, 14
- Arginine and proline metabolism: 22, 27
- Porphyrin and chlorophyll metabolism: 21, 11
- Lipopolysaccharide biosynthesis: 18, 21
- Glycine, serine and threonine metabolism: 17, 33
- Histidine metabolism: 16, 20
- Folate biosynthesis: 14, 15
- Cysteine and methionine metabolism: 14, 12
- Glycolysis / Gluconeogenesis: 13, 12
- Terpenoid backbone biosynthesis: 13, 11
- Ubiquinone and other terpenoid-quinone biosynthesis: 12, 4
- Nicotinate and nicotinamide metabolism: 11, 10
- Vitamin B6 metabolism: 10, 14
- Phenylalanine, tyrosine and tryptophan biosynthesis: 10, 12
- Alanine, aspartate and glutamate metabolism: 10, 21
- Pantothenate and CoA biosynthesis: 9, 7
- Glyoxylate and dicarboxylate metabolism: 9, 14
- Lysine biosynthesis: 9, 10
- One carbon pool by folate: 9, 8
- Riboflavin metabolism: 8, 6
- Valine, leucine and isoleucine biosynthesis: 8, 10
- Naphthalene degradation: 8, 4
- Peptidoglycan biosynthesis: 7, 6
- Pentose and glucuronate interconversions: 7, 7
- Amino sugar and nucleotide sugar metabolism: 7, 9
- Glycerophospholipid metabolism: 6, 6
- Thiamine metabolism: 6, 9
- Anthocyanin biosynthesis: 6, 1
- Pentose phosphate pathway: 6, 12
- Streptomycin biosynthesis: 5, 8
- Glycerolipid metabolism: 5, 6
- Fatty acid elongation: 5, 1
- Citrate cycle (TCA cycle): 5, 9
- Glutathione metabolism: 5, 10
- Primary bile acid biosynthesis: 4, 2
- Methane metabolism: 4, 7
- Phenylpropanoid biosynthesis: 4, 2
- Inositol phosphate metabolism: 4, 7
- D-Glutamine and D-glutamate metabolism: 4, 8
- Fructose and mannose metabolism: 3, 4
- Geraniol degradation: 3, 2
- Carbon fixation in photosynthetic organisms: 3, 5
- Aminobenzoate degradation: 3, 3
- Pyruvate metabolism: 3, 4
- Isoquinoline alkaloid biosynthesis: 3, 1
- Galactose metabolism: 3, 5
- beta-Alanine metabolism: 3, 6
- Biotin metabolism: 3, 3
- Polycyclic aromatic hydrocarbon degradation: 3, 3
- Lysine degradation: 3, 4
- Nitrogen metabolism: 3, 3
- Drug metabolism - cytochrome P450: 3, 1
- Butanoate metabolism: 3, 9
- Valine, leucine and isoleucine degradation: 3, 1
- Tryptophan metabolism: 3, 3
- Phenylalanine metabolism: 3, 5
- Tyrosine metabolism: 3, 2
- Limonene and pinene degradation: 2, 2
- superpathway of chorismate metabolism: 2, 5
- glycerol-3-phosphate to cytochrome bo oxidase electron transfer: 2, 1
- Lipid A-core biosynthesis (E. coli K-12): 2, 3
- Ascorbate and aldarate metabolism: 2, 3
- Steroid biosynthesis: 2, 2
- Ether lipid metabolism: 2, 2
- Chloroalkane and chloroalkene degradation: 2, 1
- sophoraflavanone G biosynthesis: 2, 3
- Fatty Acid Degradation: 2, 2
- D-Alanine metabolism: 2, 4
- Zeatin biosynthesis: 2, 2
- long-chain fatty acid activation: 2, 5
- Drug metabolism - other enzymes: 2, 4
- Flavone and flavonol biosynthesis: 1, 1
- superpathway of purines degradation in plants: 1, 1
- (aminomethyl)phosphonate degradation: 1, 1
- Phosphonate and phosphinate metabolism: 1, 1
- pyruvate fermentation to opines: 1, 1
- L-lysine biosynthesis I: 1, 1
- fructan biosynthesis: 1, 2
- citrate lyase activation: 1, 2
- Clavulanic acid biosynthesis: 1, 2
- Propanoate metabolism: 1, 2
- superoxide radicals degradation: 1, 2
- rubber biosynthesis: 1, 1
- ATP biosynthesis: 1, 5
- Cyanoamino acid metabolism: 1, 2
- ophiobolin F biosynthesis: 1, 1
- aerobic respiration I (cytochrome c): 1, 23
- Metabolism of xenobiotics by cytochrome P450: 1, 1
- propene degradation: 1, 1
- Glycosphingolipid biosynthesis - ganglio series: 1, 2
- Benzoate degradation: 1, 1
- Retinol metabolism: 1, 1
- L-lysine biosynthesis V: 1, 2
- Carbon fixation pathways in prokaryotes: 1, 23
- Atrazine degradation: 1, 4
- Starch and sucrose metabolism: 1, 1
- Penicillin and cephalosporin biosynthesis: 1, 1
- L-cysteine degradation III: 1, 2
- 2'-deoxymugineic acid phytosiderophore biosynthesis: 1, 1
- superpathway of (Kdo)2-lipid A biosynthesis: 1, 0
- L-isoleucine degradation I: 1, 0
- L-leucine degradation I: 1, 0

Biomass reaction GramNegativeBiomass auto biomass: RNA transcription + 0.00309647 Fe2+ + 0.0250106 Bactoprenyl diphosphate + 0.00309647 Mn2+ + 0.00309647 FAD + 0.0761465 L-Cysteine + 0.010648 Phosphatidylglycerol dioctadecanoyl + 0.246697 L-Arginine + 0.0250106 Peptidoglycan polymer (n subunits) + 0.285438 L-Lysine + 0.135407 GTP + 0.010648 Diisoheptadecanoylphosphatidylglycerol + 0.00309647 2-Demethylmenaquinone 8 + Protein biosynthesis + 0.241799 L-Isoleucine + 0.00309647 Pyridoxal phosphate + 0.00309647 K+ + 0.00309647 Heme + 0.00309647 10-Formyltetrahydrofolate + 0.0908319 UTP + 0.200831 L-Asparagine + 0.00309647 Cu2+ + 0.00309647 ACP + 0.00309647 Sulfate + 0.010648 Dianteisoheptadecanoylphosphatidylethanolamine + 0.010648 phosphatidylethanolamine dioctadecanoyl + 0.120677 L-Tyrosine + 0.00309647 fe3 + 0.010648 Diisoheptadecanoylphosphatidylethanolamine + 0.0197351 dGTP + 0.00309647 GSH + 0.00309647 TPP + 0.00309647 NAD + 0.010648 Isoheptadecanoylcardiolipin (B. subtilis) + 0.179456 L-Serine + 0.00309647 S-Adenosyl-L-methionine + 0.00309647 Riboflavin + 0.211073 L-Threonine + 0.00309647 Calomide + 0.00309647 Ca2+ + 0.00309647 NADP + 35.5403 H2O + 0.427934 L-Alanine + 0.200831 L-Aspartate + 0.00309647 Zn2+ + 0.00309647 Ubiquinone-8 + 0.0841036 CTP + 0.50987 Glycine + 0.219088 L-Glutamine + 0.154519 L-Phenylalanine + 0.0250106 core oligosaccharide lipid A + 0.219088 L-Glutamate + 0.352233 L-Valine + 0.010648 Dianteisoheptadecanoylphosphatidylglycerol + 0.00309647 Tetrahydrofolate + 0.00309647 Siroheme + DNA replication + 0.00309647 CoA + 0.00309647 Putrescine + 0.00309647 Cl- + 0.0792636 L-Histidine + 0.010648 Anteisoheptadecanoylcardiolipin (B. subtilis) + 0.375389 L-Leucine + 0.00309647 Spermidine + 0.0123024 TTP + 0.0197351 dCTP + 40.1102 ATP + 0.0123024 dATP + 0.00309647 Co2+ + 0.0472019 L-Tryptophan + 0.00309647 Mg + 0.184355 L-Proline + 0.00309647 5-Methyltetrahydrofolate + 0.127801 L-Methionine + 0.010648 Stearoylcardiolipin (B. subtilis) + 0.00309647 Menaquinone 8 => 0.00309647 apo-ACP + 0.00309647 Cobinamide + 0.0250106 Peptidoglycan polymer (n-1 subunits) + 40 H+ + Biomass + 39.9969 Phosphate + 0.00309647 Dimethylbenzimidazole + 40 ADP + 0.484593 PPi